One subsystem of AGORA2 Enterococcus faecalis B1005, a genome-scale metabolic model of Enterococcus faecalis B1005, version 2.01: 30 reactions and 36 genes.

- H2O + Salicin 6-phosphate => 2-(Hydroxymethyl)phenol + D-Glucose 6-phosphate in the cytosol. 6-phospho-beta-glucosidase (EC 3.2.1.86), encoded by SMW_RS15630 or SMW_RS11315 or SMW_RS19740 or SMW_RS10390 or SMW_RS19745 or SMW_RS09565 or SMW_RS19835.
- D-Glucose 6-phosphate <=> beta-D-glucose 6-phosphate in the cytosol. alpha-D-Glucose 6-phosphate ketol-isomerase (EC 5.3.1.9), encoded by SMW_RS10415.
- beta-D-glucose 6-phosphate <=> D-Fructose 6-phosphate in the cytosol. beta-D-Glucose 6-phosphate ketol-isomerase (EC 5.3.1.9), encoded by SMW_RS10415.
- ATP + D-Fructose 6-phosphate => ADP + D-Fructose 1,6-bisphosphate + H+ in the cytosol. Phosphofructokinase (EC 2.7.1.11), encoded by 1157378.3.1141_22.peg.
- D-Fructose 1,6-bisphosphate <=> Dihydroxyacetone phosphate + Glyceraldehyde 3-phosphate in the cytosol. Fructose-Bisphosphate Aldolase (EC 4.1.2.13), encoded by 1157378.3.1260_5.peg.
- Dihydroxyacetone phosphate <=> Glyceraldehyde 3-phosphate in the cytosol. Triose-Phosphate Isomerase (EC 5.3.1.1), encoded by 1157378.3.2013_45.peg.
- Glyceraldehyde 3-phosphate + NAD+ + phosphate <=> 3-Phospho-D-glyceroyl phosphate + H+ + NADH in the cytosol. Glyceraldehyde-3-Phosphate Dehydrogenase (EC 1.2.1.12, 1.2.1.59), no gene assigned.
- 3-Phospho-D-glycerate + ATP <=> 3-Phospho-D-glyceroyl phosphate + ADP in the cytosol. Phosphoglycerate Kinase (EC 2.7.2.3), encoded by 1157378.3.2014_30.peg.
- D-Fructose 1,6-bisphosphate + H2O => D-Fructose 6-phosphate + phosphate in the cytosol. Fructose-Bisphosphatase (EC 3.1.3.11), encoded by 1157378.3.1583_9.peg.
- D-Glucose 6-phosphate <=> D-Fructose 6-phosphate in the cytosol. Glucose-6-Phosphate Isomerase (EC 5.3.1.9), encoded by 1157378.3.1501_27.peg or 1157378.3.1569_27.peg.
- beta D-Glucose 1-phosphate <=> beta-D-glucose 6-phosphate in the cytosol. phosphoglucomutase (EC 5.4.2.2), encoded by SMW_RS18905 or SMW_RS08090.
- D-Glucose 1-phosphate <=> D-Glucose 6-phosphate in the cytosol. Phosphoglucomutase (EC 5.4.2.2, 5.4.2.5, 5.4.2.8), no gene assigned.
- H2O + Salicin 6-phosphate => 2-(Hydroxymethyl)phenol + beta-D-glucose 6-phosphate in the cytosol. Salicin 6 phosphate glucohydrolase (EC 3.2.1.86), encoded by SMW_RS19740 or SMW_RS11315 or SMW_RS15630 or SMW_RS19835 or SMW_RS19745 or SMW_RS09565 or SMW_RS10390.
- Arbutin 6-phosphate + H2O => D-Glucose 6-phosphate + Hydroquinone in the cytosol. Arbutin 6-phosphate glucohydrolase (EC 3.2.1.86), encoded by SMW_RS19740 or SMW_RS11315 or SMW_RS15630 or SMW_RS19835 or SMW_RS19745 or SMW_RS10390 or SMW_RS09565.
- Arbutin 6-phosphate + H2O => beta-D-glucose 6-phosphate + Hydroquinone in the cytosol. Arbutin 6-phosphate glucohydrolase (EC 3.2.1.86), encoded by SMW_RS15630 or SMW_RS11315 or SMW_RS19740 or SMW_RS19745 or SMW_RS10390 or SMW_RS09565 or SMW_RS19835.
- Acetate + ATP + CoA => Acetyl-CoA + AMP + Diphosphate in the cytosol. Acetyl Coenzyme A Synthetase (EC 6.2.1.1), no gene assigned.
- S-Acetyldihydrolipoamide + CoA <=> Acetyl-CoA + dihydrolipoamide in the cytosol. pyruvate dehydrogenase (dihydrolipoamide) reversible (EC 2.3.1.12), encoded by SMW_RS10115.
- dihydrolipoamide + NAD+ => H+ + lipoamide + NADH in the cytosol. pyruvate dehydrogenase (dihydrolipoamide dehydrogenase) (EC 1.8.1.4), encoded by SMW_RS10120 or SMW_RS17680.
- Ethanol + NAD+ <=> Acetaldehyde + H+ + NADH in the cytosol. alcohol dehydrogenase (ethanol) (EC 1.1.1.1, 1.1.1.71), encoded by SMW_RS07815 or SMW_RS12345 or SMW_RS11450.
- 6-Phospho-beta-D-glucosyl-(1,4)-D-glucose + H2O => D-Glucose 6-phosphate + D-glucose in the cytosol. 6-phospho-beta-glucosidase (EC 3.2.1.86), encoded by SMW_RS19835 or SMW_RS09565 or SMW_RS19745 or SMW_RS10390 or SMW_RS19740 or SMW_RS11315 or SMW_RS15630.
- beta D-glucose <=> D-glucose in the cytosol. aldose 1-epimerase (glucose), reversible (EC 5.1.3.3), encoded by SMW_RS08085 or SMW_RS08710.
- ATP + D-glucose => ADP + D-Glucose 6-phosphate + H+ in the cytosol. Hexokinase (D-Glucose:ATP) (EC 2.7.1.1, 2.7.1.2), encoded by SMW_RS16750.
- D-Glycerate 2-phosphate <=> H2O + Phosphoenolpyruvate in the cytosol. Enolase (EC 4.2.1.11), encoded by 1157378.3.2012_3.peg.
- ADP + H+ + Phosphoenolpyruvate => ATP + Pyruvate in the cytosol. Pyruvate Kinase (EC 2.7.1.40), encoded by 1157378.3.1142_36.peg.
- L-lactate + NAD+ <=> H+ + NADH + Pyruvate in the cytosol. L-Lactate Dehydrogenase (EC 1.1.1.27), encoded by SMW_RS05230 or SMW_RS06605.
- ATP + phosphate + Pyruvate => AMP + H+ + Phosphoenolpyruvate + Diphosphate in the cytosol. Pyruvate,phosphate dikinase. (EC 2.7.9.1), encoded by SMW_RS08425.
- ATP + D-Fructose 1-phosphate => ADP + D-Fructose 1,6-bisphosphate + H+ in the cytosol. fructose-1-phosphate kinase (EC 2.7.1.56), encoded by (SMW_RS12255 or SMW_RS06865) and (SMW_RS06865 or SMW_RS06985).
- ATP + beta D-glucose => ADP + beta-D-glucose 6-phosphate + H+ in the cytosol. ATPD-glucose 6-phosphotransferase (EC 2.7.1.1), encoded by SMW_RS16750.
- ATP + D-Tagatose 6-phosphate => ADP + H+ + D-Tagatose 1,6-biphosphate in the cytosol. Phosphofructokinase (EC 2.7.1.11), encoded by ((SMW_RS06865 or SMW_RS06985) and (SMW_RS06865 or SMW_RS12255)) or SMW_RS08530.
- D-Glycerate 2-phosphate <=> 3-Phospho-D-glycerate in the cytosol. Phosphoglycerate Mutase (EC 5.4.2.1, 5.4.2.11, 5.4.2.12), encoded by 1157378.3.187_33.peg.

Subsystem: Glycolysis/gluconeogenesis